378_genome (pavan-kumar-s/community_modelling): luteolin triglucuronide degradation
Organism: an organism or community that the file does not name
6 reactions and 3 genes.

1. methanol:hydrogen-peroxide oxidoreductase (rxn00427_c0), EC 1.11.1.6, 1.11.1.21
   H2O2 + Methanol -> 2 H2O + Formaldehyde  (cytosol)
   Genes: NODE_1_72561_71125 or NODE_2_873824_874732

2. beta-D-glucuronoside glucuronosohydrolase (rxn11513_c0), EC 3.2.1.31
   H2O + Luteolin 7-O-[beta-D-glucuronosyl-(1->2)-beta-D-glucuronide]-4'-O-beta-D- glucuronide -> Glucuronate + Luteolin 7-O-beta-D-diglucuronide  (cytosol)
   Genes: NODE_1_2069896_2067455

3. SN38 glucuronide glucuronosohydrolase (rxn11788_c0), EC 3.2.1.31
   H2O + SN-38G -> Glucuronate + SN-38  (cytosol)
   Genes: NODE_1_2069896_2067455

4. beta-D-glucuronoside glucuronosohydrolase (rxn15725_c0), EC 3.2.1.31
   H2O + Luteolin 7-O-[beta-D-glucuronosyl-(1->2)-beta-D-glucuronide]-4'-O-beta-D- glucuronide -> Luteolin 7-O-beta-D-diglucuronide + beta-D-Glucuronic acid  (cytosol)
   Genes: NODE_1_2069896_2067455

5. SN38 glucuronide glucuronosohydrolase (rxn15727_c0), EC 3.2.1.31
   H2O + SN-38G -> SN-38 + beta-D-Glucuronic acid  (cytosol)
   Genes: NODE_1_2069896_2067455

6. L-phenylalanine:oxygen oxidoreductase (decarboxylating) (rxn32630_c0), EC 1.11.1.7
   O2 + L-Phenylalanine -> CO2 + H2O + 2-Phenylacetamide  (cytosol)
   Genes: NODE_2_873824_874732